Arginine and proline metabolism in Ehrlichia chaffeensis str. Jax
Subsystem of 1249652.3 (emmamglass/PATHGENN), a genome-scale metabolic model of Ehrlichia chaffeensis str. Jax. It holds 14 reactions and 9 genes.
The model file names no subsystems; reactions are grouped by the subsystem or pathway that their identifiers have in BiGG, VMH, KEGG or MetaCyc, so a group may be only a fragment of its pathway.
Gene identifiers with a prefix, such as lagg:B0E33_10030, appear to be sequence matches in KEGG and can belong to other species.

1. 4-Guanidinobutanamide amidohydrolase (rxn38142_c), EC 3.5.1.4
   4-Guanidinobutanamide + H2O → 4-Guanidinobutanoate + NH3  (cytosol)
   Genes: lagg:B0E33_10030

2. 2-N-acetyl-L-ornithine:2-oxoglutarate 5-aminotransferase (rxn30089_c), EC 2.6.1.11
   N-Acetylornithine + 2-Oxoglutarate ⇌ 2-Acetamido-5-oxopentanoate + L-Glutamate  (cytosol)
   Genes: ech:ECH_0886

3. 2-N-acetyl-L-ornithine:L-glutamate N-acetyltransferase (rxn38121_c), EC 2.3.1.35
   L-Glutamate + N-Acetylornithine ⇌ N-Acetyl-L-glutamate + Ornithine  (cytosol)
   Genes: echj:ECHJAX_0456

4. Carbamoyl-phosphate:L-ornithine carbamoyltransferase (rxn28051_c), EC 2.1.3.3
   Ornithine + Carbamoylphosphate → Phosphate + H+ + Citrulline  (cytosol)
   Genes: ech:ECH_0077

5. ACETYLGLUTKIN-RXN (rxn30332_c), EC 2.7.2.8
   ATP + N-Acetyl-L-glutamate ⇌ ADP + n-acetylglutamyl-phosphate  (cytosol)
   Genes: ech:ECH_0594

6. N-Acetyl-G-Glutamyl-Phosphate Reductase, Irreversible, Mitochondrial (rxn30339_c), EC 1.2.1.38
   n-acetylglutamyl-phosphate + NADPH + H+ ⇌ NADP + Phosphate + 2-Acetamido-5-oxopentanoate  (cytosol)
   Genes: ech:ECH_1017

7. Amino-Acid N-Acetyltransferase (rxn33610_c), EC 2.3.1.1
   Acetyl-CoA + L-Glutamate → CoA + H+ + N-Acetyl-L-glutamate  (cytosol)
   Genes: echj:ECHJAX_0456

8. L-Glutamate 5-semialdehyde:NAD+ oxidoreductase (rxn33820_c), EC 1.2.1.88, 1.5.1.12
   L-Glutamate5-semialdehyde + H2O + NAD ⇌ NADH + L-Glutamate + 2 H+  (cytosol)
   Genes: ech:ECH_0667

9. L-erythro-4-Hydroxyglutamate:2-oxoglutarate aminotransferase (rxn32253_c), EC 2.6.1.1, 2.6.1.23
   (2S,4R)-2-amino-4-hydroxypentanedioate + 2-Oxoglutarate ⇌ (2R)-2-hydroxy-4-oxopentanedioate + L-Glutamate  (cytosol)
   Genes: ech:ECH_0732

10. 1-pyrroline-5-carboxylate reductase (rxn38909_c), EC 1.5.1.2
   L-Proline + NADP ⇌ 1-Pyrroline-5-carboxylate + NADPH + 2 H+  (cytosol)
   Genes: ech:ECH_0013

11. 1-pyrroline-5-carboxylate reductase (rxn38910_c), EC 1.5.1.2
   NAD + L-Proline ⇌ NADH + 2 H+ + 1-Pyrroline-5-carboxylate  (cytosol)
   Genes: ech:ECH_0013

12. HPROa (rxn30397_c), EC 1.5.1.2
   trans-4-Hydroxy-L-proline + NAD ⇌ 3-Hydroxy-L-1-pyrroline-5-carboxylate + NADH + 2 H+  (cytosol)
   Genes: ech:ECH_0013

13. L-hydroxyproline dehydrogenase (NADP) (rxn30398_c), EC 1.5.1.2
   NADP + trans-4-Hydroxy-L-proline ⇌ NADPH + 2 H+ + 3-Hydroxy-L-1-pyrroline-5-carboxylate  (cytosol)
   Genes: ech:ECH_0013

14. L-erythro-4-Hydroxyglutamate:NAD+ oxidoreductase (rxn03424_c), EC 1.5.1.12, 1.5.99.8
   4-Hydroxy-L-glutamate + NADH + 2 H+ ⇌ L-4-Hydroxyglutamatesemialdehyde + H2O + NAD  (cytosol)
   Genes: ech:ECH_0667

Genes: ech:ECH_0077, lagg:B0E33_10030, ech:ECH_0886, ech:ECH_0013, echj:ECHJAX_0456, ech:ECH_1017, ech:ECH_0667, ech:ECH_0732, ech:ECH_0594